AGORA2 Acinetobacter baumannii AC12: Beta-alanine metabolism
Organism: Acinetobacter baumannii AC12
5 reactions and 10 genes.

- 4-Aminobutanal + H2O + NAD+ => 4-Aminobutanoate + 2 H+ + NADH in the cytosol. Aminobutyraldehyde Dehydrogenase (EC 1.2.1.-, 1.2.1.19, 1.2.1.3), encoded by Acinetobacter_baumannii_AC12__.RAST.CDS.84 or Acinetobacter_baumannii_AC12__.RAST.CDS.3289 or Acinetobacter_baumannii_AC12__.RAST.CDS.2697 or Acinetobacter_baumannii_AC12__.RAST.CDS.571 or Acinetobacter_baumannii_AC12__.RAST.CDS.1707 or Acinetobacter_baumannii_AC12__.RAST.CDS.3315 or Acinetobacter_baumannii_AC12__.RAST.CDS.2310 or Acinetobacter_baumannii_AC12__.RAST.CDS.1638.
- 4-Aminobutanal + H2O + NADP+ <=> 4-Aminobutanoate + 2 H+ + NADPH in the cytosol. 4-Aminobutyraldehyde:nad[c]+ oxidoreductase (EC 1.2.1.3), encoded by Acinetobacter_baumannii_AC12__.RAST.CDS.3315 or Acinetobacter_baumannii_AC12__.RAST.CDS.2310 or Acinetobacter_baumannii_AC12__.RAST.CDS.1638 or Acinetobacter_baumannii_AC12__.RAST.CDS.1707 or Acinetobacter_baumannii_AC12__.RAST.CDS.571 or Acinetobacter_baumannii_AC12__.RAST.CDS.3289 or Acinetobacter_baumannii_AC12__.RAST.CDS.2697 or Acinetobacter_baumannii_AC12__.RAST.CDS.84.
- L-aspartate + H+ => beta-alanine + CO2 in the cytosol. Aspartate 1-Decarboxylase (EC 4.1.1.11, 4.1.1.15), encoded by 1198108.3.2995.peg.
- beta-alanine + Pyruvate <=> L-alanine + 3-oxopropanoate in the cytosol. B-alanine-pyruvate aminotransferase (EC 2.6.1.18), encoded by Acinetobacter_baumannii_AC12__.RAST.CDS.3361.
- beta-Aminopropion aldehyde + H2O + NAD+ => beta-alanine + 2 H+ + NADH in the cytosol. Beta-Aminopropion Aldehyde:NAD+ Oxidoreductase, encoded by Acinetobacter_baumannii_AC12__.RAST.CDS.3289 or Acinetobacter_baumannii_AC12__.RAST.CDS.2697 or Acinetobacter_baumannii_AC12__.RAST.CDS.1638 or Acinetobacter_baumannii_AC12__.RAST.CDS.2310 or Acinetobacter_baumannii_AC12__.RAST.CDS.3315 or Acinetobacter_baumannii_AC12__.RAST.CDS.1707 or Acinetobacter_baumannii_AC12__.RAST.CDS.571 or Acinetobacter_baumannii_AC12__.RAST.CDS.84.

Genes: Acinetobacter_baumannii_AC12__.RAST.CDS.84, Acinetobacter_baumannii_AC12__.RAST.CDS.3289, Acinetobacter_baumannii_AC12__.RAST.CDS.2697, Acinetobacter_baumannii_AC12__.RAST.CDS.571, Acinetobacter_baumannii_AC12__.RAST.CDS.1707, Acinetobacter_baumannii_AC12__.RAST.CDS.3315, Acinetobacter_baumannii_AC12__.RAST.CDS.2310, Acinetobacter_baumannii_AC12__.RAST.CDS.1638, Acinetobacter_baumannii_AC12__.RAST.CDS.3361, 1198108.3.2995.peg